Methane metabolism in Prevotella denticola
Subsystem of 28129.60 (emmamglass/PATHGENN), a genome-scale metabolic model of Prevotella denticola. It holds 5 reactions and 5 genes.
The model file names no subsystems; reactions are grouped by the subsystem or pathway that their identifiers have in BiGG, VMH, KEGG or MetaCyc, so a group may be only a fragment of its pathway.
Gene identifiers with a prefix, such as aar:Acear_0784, appear to be sequence matches in KEGG and can belong to other species.

reaction | equation | compartment | EC | gene rule | PMID
rxn07849_c: rxn07849 | Formylmethanofuran + H2O <=> Formate + Methanofuran | cytosol | 1.2.99.5 | aar:Acear_0784 | -
rxn15964_c: 5,10-methylenetetrahydromethanopterin:glycine hydroxymethyltransferase | H4MPT + L-Serine <=> 5,10-Methylenetetrahydromethanopterin + H2O + Glycine | cytosol | 2.1.2.-, 2.1.2.1 | pdn:HMPREF9137_1533 | -
rxn31335_c: Fructose-Bisphosphate Aldolase, Putative | Glycerone-phosphate + Glyceraldehyde3-phosphate <=> D-fructose-1,6-bisphosphate | cytosol | 4.1.2.13 | pdn:HMPREF9137_0052 | -
rxn34257_c: Phosphofructokinase | ATP + D-fructose-6-phosphate <=> D-fructose-1,6-bisphosphate + ADP + H+ | cytosol | 2.7.1.11 | pdn:HMPREF9137_1011 | -
rxn31218_c: Fructose-1,6-Bisphosphatase, Putative / D-Fructose-1,6-Bisphosphate 1-Phosphohydrolase, Putative / Fbpase, Putative | H2O + D-fructose-1,6-bisphosphate <=> Phosphate + D-fructose-6-phosphate | cytosol | 3.1.3.11 | pdn:HMPREF9137_1030 | -

Genes: aar:Acear_0784, pdn:HMPREF9137_1011, pdn:HMPREF9137_1533, pdn:HMPREF9137_1030, pdn:HMPREF9137_0052